Glycerolipid metabolism in Halomonas huangheensis
Subsystem of KBase model GCF_001431725.1, a genome-scale metabolic model of Halomonas huangheensis. It holds 4 reactions and 18 genes.
The model file names no subsystems; reactions are grouped by the subsystem or pathway that their identifiers have in BiGG, VMH, KEGG or MetaCyc, so a group may be only a fragment of its pathway.

1. ATP:glycerol 3-phosphotransferase (rxn00615_c0), EC 2.7.1.30
   ATP + Glycerol <-> ADP + H+ + Glycerol-3-phosphate  (cytosol)
   Genes: AR456_RS10140 and AR456_RS08595

2. Glycerol:NAD+ oxidoreductase (rxn00763_c0), EC 1.1.1.-, 1.1.1.1, 1.1.1.21
   NAD + Glycerol <-> NADH + H+ + D-Glyceraldehyde  (cytosol)
   Genes: AR456_RS12590 and AR456_RS08185 and AR456_RS03910 and AR456_RS15225 and AR456_RS11045

3. D-Glyceraldehyde:NAD+ oxidoreductase (rxn01286_c0), EC 1.2.1.3
   H2O + NAD + D-Glyceraldehyde -> NADH + 2 H+ + Glycerate  (cytosol)
   Genes: AR456_RS09905 and AR456_RS16045 and AR456_RS03905 and AR456_RS12545 and AR456_RS06875 and AR456_RS12110 and AR456_RS15230 and AR456_RS06385 and AR456_RS02115

4. ATP:glycerone phosphotransferase (rxn00744_c0), EC 2.7.1.29
   ATP + Glycerone <-> ADP + H+ + Glycerone-phosphate  (cytosol)
   Genes: AR456_RS16105 and AR456_RS09995